De Novo Triacylglycerol Biosynthesis TG(14:0/24:0/20:3(5Z,8Z,11Z)) (PW169079)

Organism: Rattus norvegicus
Category: Metabolic
Propagated by homology from PW017243

Reactions among these elements:
1. Dihydroxyacetone phosphate + NADH => Glycerol 3-phosphate + NAD; catalyst: Glycerol-3-phosphate dehydrogenase [NAD(+)], cytoplasmic
2. Tetradecanoyl-CoA  + Glycerol 3-phosphate => Coenzyme A + LysoPA(14:0/0:0); catalyst: Glycerol-3-phosphate acyltransferase (Gpat2), glycerol-3-phosphate acyltransferase
3. LysoPA(14:0/0:0) + Tetracosanoyl-CoA   => Coenzyme A + PA(14:0/24:0); catalyst: 1-Acyl-sn-glycerol-3-phosphate acyltransferase
4. PA(14:0/24:0) + Water => DG(14:0/24:0/0:0) + Phosphate; catalyst: Phosphatidate phosphatase
5. DG(14:0/24:0/0:0) + Meadoyl-CoA => TG(14:0/24:0/20:3(5Z,8Z,11Z)) + Coenzyme A; catalyst: Diacylglycerol O-acyltransferase

Proteins:
Glycerol-3-phosphate dehydrogenase [NAD(+)], cytoplasmic (Gpd1, Q5I0F4)

Metabolites:
Coenzyme A; DG(14:0/24:0/0:0); Dihydroxyacetone phosphate; Glycerol 3-phosphate; Hydrogen Ion; LysoPA(14:0/0:0); Meadoyl-CoA; NAD; NADH; PA(14:0/24:0); Phosphate; Tetracosanoyl-CoA  ; Tetradecanoyl-CoA ; TG(14:0/24:0/20:3(5Z,8Z,11Z)); Water

Summary:
A triglyceride (TG, triacylglycerol, TAG, or triacylglyceride) is an ester derived from glycerol and three fatty acids. Triglycerides are the main constituents of body fat in humans and other animals, as well as vegetable fat. They are also present in the blood to enable the bidirectional transference of adipose fat and blood glucose from the liver, and are a major component of human skin oils. (Wikipedia) De novo biosynthesis of triglycerides is also known as the phosphatidic acid pathway, and it is mainly associated with the liver and adipose tissue. All membrane-localized enzymes are coloured dark green in the image. First, dihydroxyacetone phosphate (or glycerone phosphate) from glycolysis is used by the cytosolic enzyme glycerol-3-phosphate dehydrogenase [NAD(+)] to synthesize sn-glycerol 3-phosphate. Second, the mitochondrial outer membrane enzyme glycerol-3-phosphate acyltransferase esterifies an acyl-group to the sn-1 position of sn-glycerol 3-phosphate to form 1-acyl-sn-glycerol 3-phosphate (lysophosphatidic acid or LPA). The next three steps are localized to the endoplasmic reticulum membrane. The enzyme 1-acyl-sn-glycerol-3-phosphate acyltransferase converts LPA into phosphatidic acid (1,2-diacyl-sn-glycerol 3-phosphate) by esterifying an acyl-group to the sn-2 position of the glycerol backbone. Next, magnesium-dependent phosphatidate phosphatase catalyzes the conversion of phosphatidic acid into diacylglycerol. Last, the enzyme diacylglycerol O-acyltransferase synthesizes triacylglycerol from diacylglycerol and a fatty acyl-CoA.